One subsystem of target_model_Cluster03_t1pks_t3pks_nrps (kaist-sbml/gem), a genome-scale metabolic model of an organism or community that the file does not name: 5 reactions and 15 genes.

reaction | equation | compartment | EC | gene rule | PMID
(3R)-3-Hydroxybutanoyl-[acyl-carrier protein]:NADP+ oxidoreductase | Acetoacetyl-ACP + H+ + NADPH <=> (3R)-3-Hydroxybutanoyl-[acyl-carrier + NADP+ | cytoplasm | - | SVEN_RS01640 or SVEN_RS06285 or SVEN_RS08185 or SVEN_RS07570 or SVEN_RS16775 or SVEN_RS11220 or SVEN_RS08225 or SVEN_RS07515 or SVEN_RS00540 or SVEN_RS29145 | -
hexadecanoyl-[acp]:NAD+ trans-2-oxidoreductase | trans-Hexadec-2-enoyl-[acyl-carrier protein] + H+ + NADH <=> Hexadecanoyl-[acp] + NAD+ | cytoplasm | - | SVEN_RS01445 or SVEN_RS11470 | -
rxn12017 | Hexadecenoyl-[acyl-carrier + A + 2 H2O <=> Hexadecanoyl-[acp] + Reduced + O2 | cytoplasm | - | SVEN_RS31705 | -
Acyl-[acyl-carrier-protein],hydrogen-donor:oxygen oxidoreductase | Octadecanoyl-ACP (n-C18:0ACP) + Reduced + O2 <=> cis-octadec-11-enoyl-[acyl-carrier protein] (n-C18:1) + 2 H2O + A | cytoplasm | - | SVEN_RS31705 | -
Palmitate:CoA ligase (AMP-forming) | AMP + Palmitoyl-CoA (n-C16:0CoA) + Diphosphate <=> CoA + ATP + Hexadecanoate (n-C16:0) | cytoplasm | - | SVEN_RS04490 or SVEN_RS12860 | -

Subsystem: Fatty acid biosynthesis